One subsystem of Path2Models BMID000000142182, a genome-scale metabolic model of Mesorhizobium australicum (strain LMG 24608 / HAMBI 3006 / WSM2073): 14 reactions and 16 genes.
The model assigns no subsystems; reactions are grouped by the KEGG pathway of their KEGG reaction, so a group may be only a fragment of its pathway. Arrows are two-way because the pipeline did not curate directions.

reaction | equation | compartment | EC | gene rule | PMID
D-fructose-1,6-bisphosphate D-glyceraldehyde-3-phosphate-lyase (glycerone-phosphate-forming) | D-fructofuranose 1,6-bisphosphate(4-) ⇌ D-glyceraldehyde 3-phosphate + glycerone phosphate | intracellular | 4.1.2.13 | MESAU_RS07045 [Mesau_01432] or fba [Mesau_05280] or MESAU_RS25955 [Mesau_05321] | -
D-glyceraldehyde-3-phosphate aldose-ketose-isomerase | glycerone phosphate ⇌ D-glyceraldehyde 3-phosphate | intracellular | 5.3.1.1 | tpiA [Mesau_04050] or MESAU_RS25740 [Mesau_05278] | -
D-Fructose 1-phosphate D-glyceraldehyde-3-phosphate-lyase | D-glyceraldehyde + glycerone phosphate ⇌ D-fructofuranose 1-phosphate(2-) | intracellular | 4.1.2.13 | MESAU_RS07045 [Mesau_01432] or fba [Mesau_05280] or MESAU_RS25955 [Mesau_05321] | -
ATP:D-fructose-6-phosphate 1-phosphotransferase | H(+) + D-fructofuranose 1,6-bisphosphate(4-) + ADP ⇌ ATP + beta-D-fructofuranose 6-phosphate(2-) | intracellular | 2.7.1.11 | MESAU_RS03110 [Mesau_00632] or glpX [Mesau_03804] | -
D-Fructose-1,6-bisphosphate 1-phosphohydrolase | H2O + D-fructofuranose 1,6-bisphosphate(4-) ⇌ beta-D-fructofuranose 6-phosphate(2-) + phosphate | intracellular | 3.1.3.11 | glpX [Mesau_03804] or MESAU_RS03110 [Mesau_00632] | -
ATP:D-fructose 6-phosphotransferase | H(+) + ADP + beta-D-fructofuranose 6-phosphate(2-) ⇌ beta-D-fructofuranose + ATP | intracellular | 2.7.1.1, 2.7.1.4 | MESAU_RS24430 [Mesau_05010] | -
alpha-D-Glucose aldose-ketose-isomerase | alpha-D-glucose ⇌ beta-D-fructofuranose | intracellular | 5.3.1.5 | xylA [Mesau_00639] | -
D-Mannitol:NAD+ 2-oxidoreductase | H(+) + NADH(2-) + beta-D-fructofuranose ⇌ D-mannitol + NAD(+) | intracellular | 1.1.1.11, 1.1.1.67 | MESAU_RS02570 [Mesau_00522] | -
diphosphate:D-fructose-6-phosphate 1-phosphotransferase | H(+) + D-fructofuranose 1,6-bisphosphate(4-) + phosphate ⇌ diphosphate(3-) + beta-D-fructofuranose 6-phosphate(2-) | intracellular | 2.7.1.90 | MESAU_RS03110 [Mesau_00632] or glpX [Mesau_03804] | -
D-mannose 6-phosphate 1,6-phosphomutase | alpha-D-mannose 1-phosphate(2-) ⇌ D-mannopyranose 6-phosphate(2-) | intracellular | 5.4.2.8 | MESAU_RS24310 [Mesau_04985] | -
Protein-N(pai)-phosphohistidine:sugar N(pai)-phosphotransferase | 2 H(+) + D-mannopyranose 6-phosphate(2-) + Protein histidine ⇌ D-mannopyranose + Protein N(pi)-phospho-L-histidine | intracellular | 2.7.1.69 | MESAU_RS01915 [Mesau_00388] | -
Protein-N(pai)-phosphohistidine:sugar N(pai)-phosphotransferase | 2 H(+) + D-glucitol 6-phosphate + Protein histidine ⇌ D-glucitol + Protein N(pi)-phospho-L-histidine | intracellular | 2.7.1.69 | srlA [Mesau_01538] or srlE [Mesau_01539] or MESAU_RS07565 [Mesau_01540] | -
ATP:D-mannose 6-phosphotransferase | H(+) + D-mannopyranose 6-phosphate(2-) + ADP ⇌ D-mannopyranose + ATP | intracellular | 2.7.1.1, 2.7.1.7 | MESAU_RS01915 [Mesau_00388] | -
GDP-mannose 4,6-hydro-lyase (GDP-4-dehydro-6-deoxy-D-mannose-forming) | H2O + GDP-4-dehydro-6-deoxy-alpha-D-mannose(2-) ⇌ GDP-alpha-D-mannose | intracellular | 4.2.1.47 | gmd [Mesau_05023] | -

Subsystem: Fructose and mannose metabolism